4_Group3_ENRICHMENT (AuReMe/MeneVal): superpathway of unsaturated fatty acids biosynthesis (E. coli)
Organism: an organism or community that the file does not name
4 reactions and 6 genes.
The model file names no subsystems; reactions are grouped by the subsystem or pathway that their identifiers have in BiGG, VMH, KEGG or MetaCyc, so a group may be only a fragment of its pathway.

reaction | equation | compartment | EC | gene rule | PMID
FabM | a (2E)-dec-2-enoyl-[acp] <-> a (3Z)-dec-3-enoyl-[acp] | cytosol | - | c1090 | -
RXN0-2141 | a (3Z)-dec-3-enoyl-[acp] + a malonyl-[acp] + H+ -> a soluble [acyl-carrier protein] + a (5Z)-3-oxododec-5-enoyl-[acp] + CO2 | cytosol | - | (c1365) or (c1360) or (c2869) | -
RXN0-2144 | a (3R,5Z)-3-hydroxydodec-5-enoyl-[acp] -> a (2E,5Z)-dodeca-3,5-dienoyl-[acp] + H2O | cytosol | - | (c1090) or (c0217) | -
RXN0-2145 | a (2E,5Z)-dodeca-3,5-dienoyl-[acp] + NADH + H+ -> a (5Z)-dodec-5-enoyl-[acp] + NAD+ | cytosol | - | c1759 | -